Pathway: Butanoate metabolism - Mycobacterium tuberculosis UT205
KEGG pathway mtd00650
Organism: Mycobacterium tuberculosis UT205 (Prokaryotes > Bacteria > Actinomycetota > Mycobacterium)
The steps and any description are KEGG's general ones. This genome's genes are matched to them by orthology.
Class: Metabolism > Carbohydrate metabolism

## GABA (gamma-Aminobutyrate) shunt (module M00027, complete in this genome)
Step 1: L-Glutamate => 4-Aminobutanoate. L-Glutamate <=> 4-Aminobutanoate + CO2 (R00261, EC 4.1.1.15). Catalysed by glutamate decarboxylase: gadB (UDA_3432c).
Step 2: 4-Aminobutanoate <=> Succinate semialdehyde. 4-Aminobutanoate + 2-Oxoglutarate <=> Succinate semialdehyde + L-Glutamate (R01648, EC 2.6.1.19). Catalysed by 4-aminobutyrate aminotransferase / (S)-3-amino-2-methylpropionate transaminase / 5-aminovalerate transaminase: gabT (UDA_2589).
Step 3: Succinate semialdehyde => Succinate. Succinate semialdehyde + NAD+ + H2O <=> Succinate + NADH + H+ (R00713, EC 1.2.1.16). Catalysed by succinate-semialdehyde dehydrogenase / glutarate-semialdehyde dehydrogenase: gabD1 (UDA_0234c), gabD2 (UDA_1731). Alternatively: Succinate semialdehyde + NADP+ + H2O <=> Succinate + NADPH + H+ (R00714, EC 1.2.1.16, 1.2.1.79). Catalysed by succinate-semialdehyde dehydrogenase / glutarate-semialdehyde dehydrogenase: gabD1, gabD2.

## Further reactions
Acetyl-CoA <=> Acetoacetyl-CoA. 2 Acetyl-CoA <=> CoA + Acetoacetyl-CoA (R00238, EC 2.3.1.16, 2.3.1.9). Catalysed by acetyl-CoA C-acetyltransferase: fadA2 (UDA_0243), fadA (UDA_0859), UDA_0914c, fadA5 (UDA_3546), fadA6 (UDA_3556c), fadA4 (UDA_1323), UDA_1867, ltp3 (UDA_3523), fadA3 (UDA_1074c).
Acetoacetate <=> Acetoacetyl-CoA. Succinyl-CoA + Acetoacetate <=> Succinate + Acetoacetyl-CoA (R00410, EC 2.8.3.5). Catalysed by 3-oxoacid CoA-transferase subunit A: scoA (UDA_2504c); 3-oxoacid CoA-transferase subunit B: scoB (UDA_2503c).
Succinate <=> Fumarate. Quinone + Succinate <=> Hydroquinone + Fumarate (R02164, EC 1.3.5.1). Catalysed by succinate dehydrogenase flavoprotein subunit: UDA_0248c, sdhA (UDA_3318); succinate dehydrogenase iron-sulfur subunit: UDA_0247c, sdhB (UDA_3319); succinate dehydrogenase cytochrome b subunit: sdhC (UDA_3316); succinate dehydrogenase membrane anchor subunit: sdhD (UDA_3317); succinate dehydrogenase flavoprotein subunit: frdA (UDA_1552); succinate dehydrogenase iron-sulfur subunit: frdB (UDA_1553); succinate dehydrogenase subunit C: frdC (UDA_1554); succinate dehydrogenase subunit D: frdD (UDA_1555).
Pyruvate => (S)-2-Acetolactate. (S)-2-Acetolactate + CO2 <=> 2 Pyruvate (R00226, EC 2.2.1.6). Catalysed by acetolactate synthase I/II/III large subunit: ilvB2 (UDA_3470c), ilvX (UDA_3509c), ilvB1 (UDA_3003c); acetolactate synthase I/III small subunit: ilvN (UDA_3002c).
Pyruvate => Acetyl-CoA. 2 Reduced ferredoxin + Acetyl-CoA + CO2 + 2 H+ <=> 2 Oxidized ferredoxin + Pyruvate + CoA (R01196, EC 1.2.7.11). Catalysed by 2-oxoglutarate/2-oxoacid ferredoxin oxidoreductase subunit alpha: UDA_2455c; 2-oxoglutarate/2-oxoacid ferredoxin oxidoreductase subunit beta: UDA_2454c.
Butanal => Butanoyl-CoA. Butanal + CoA + NAD+ <=> Butanoyl-CoA + NADH + H+ (R01172, EC 1.2.1.10). Catalysed by acetaldehyde dehydrogenase: UDA_3535c.
Crotonoyl-CoA <=> (S)-3-Hydroxybutanoyl-CoA. (S)-3-Hydroxybutanoyl-CoA <=> Crotonoyl-CoA + H2O (R03026, EC 4.2.1.17). Catalysed by enoyl-CoA hydratase: echA8 (UDA_1070c), echA14 (UDA_2486), echA12 (UDA_1472), echA17 (UDA_3039c); 3-hydroxyacyl-CoA dehydrogenase / enoyl-CoA hydratase / 3-hydroxybutyryl-CoA epimerase: fadB (UDA_0860).
(S)-3-Hydroxybutanoyl-CoA <=> Acetoacetyl-CoA. (S)-3-Hydroxybutanoyl-CoA + NAD+ <=> Acetoacetyl-CoA + NADH + H+ (R01975, EC 1.1.1.35). Catalysed by 3-hydroxyacyl-CoA dehydrogenase / enoyl-CoA hydratase / 3-hydroxybutyryl-CoA epimerase: fadB.
(S)-3-Hydroxybutanoyl-CoA <=> Acetoacetyl-CoA. (S)-3-Hydroxybutanoyl-CoA + NADP+ <=> Acetoacetyl-CoA + NADPH + H+ (R01976, EC 1.1.1.157). Catalysed by 3-hydroxybutyryl-CoA dehydrogenase: fadB2 (UDA_0468), fadB3 (UDA_1715).
(S)-3-Hydroxybutanoyl-CoA <=> (R)-3-Hydroxybutanoyl-CoA (R03276, EC 5.1.2.3). Catalysed by 3-hydroxyacyl-CoA dehydrogenase / enoyl-CoA hydratase / 3-hydroxybutyryl-CoA epimerase: fadB.

## Compounds on the reference map, across all species
Pyruvate; Acetyl-CoA; L-Glutamate; 2-Oxoglutarate; Succinate; Succinyl-CoA; Fumarate; Methanol; Butanoyl-CoA; Acetoacetate; Acetone; Succinate semialdehyde; Butanoic acid; Acetoacetyl-CoA; 4-Aminobutanoate; (S)-3-Hydroxy-3-methylglutaryl-CoA; (R)-Malate; Diacetyl; (R)-Acetoin; Crotonoyl-CoA; 4-Hydroxybutanoic acid; (R)-3-Hydroxybutanoate; (S)-3-Hydroxybutanoyl-CoA; Maleic acid; Butanal; (S)-Acetoin; Propan-2-ol; Vinylacetyl-CoA; Glutaconyl-1-CoA; Butanoylphosphate; 2-Hydroxyglutarate; (R,R)-Butane-2,3-diol; (S,S)-Butane-2,3-diol; 2-Hydroxyglutaryl-CoA; (R)-3-Hydroxybutanoyl-CoA; (R)-3-((R)-3-Hydroxybutanoyloxy)butanoate; (S)-2-Acetolactate; 1-Butanol; Poly-beta-hydroxybutyrate; 3-Butynoate; 3-Butyn-1-al; 3-Butyn-1-ol; 4-Hydroxybutyryl-CoA; Methyl acetate; meso-2,3-Butanediol; Propane; Butane

## Modules complete in this genome
GABA (gamma-Aminobutyrate) shunt (M00027)

## Related pathways
Glycolysis / Gluconeogenesis; Citrate cycle (TCA cycle); Alanine, aspartate and glutamate metabolism; Arginine and proline metabolism; Pyruvate metabolism; Vitamin B6 metabolism
